419015.54 (emmamglass/ProbioticsAndWomensHealth): Pantothenate and CoA biosynthesis
Organism: Alloscardovia omnicolens
12 reactions and 9 genes.
The model file names no subsystems; reactions are grouped by the subsystem or pathway that their identifiers have in BiGG, VMH, KEGG or MetaCyc, so a group may be only a fragment of its pathway.
Identifiers like gva:HMPREF0424_1333 are KEGG genes, often of other species, which seem to stand in for this genome's matching genes.

reaction | equation | compartment | EC | gene rule | PMID
(R)-Pantoate:NADP+ 2-oxidoreductase | Pantoate + NADP <=> 2-Dehydropantoate + NADPH + H+ | cytosol | 1.1.1.169 | gva:HMPREF0424_1333 | -
Acetolactate Synthase | 2 Pyruvate + H+ => ALCTT + CO2 | cytosol | 2.2.1.6 | btp:D805_0308 or bsca:BBSC_2168 | -
2,3-Dihydroxy-3-Methylbutanoate:Nadp+ Oxidoreductase (Isomerizing) | NADPH + H+ + ALCTT <=> NADP + 2,3-Dihydroxy-isovalerate | cytosol | 1.1.1.86 | bbv:HMPREF9228_0108 | -
2,3-Dihydroxy-3-methylbutanoate hydro-lyase | 2,3-Dihydroxy-isovalerate => H2O + 3-Methyl-2-oxobutanoate | cytosol | 4.2.1.9 | bpsp:AH67_03480 | -
ATP:pantothenate 4'-phosphotransferase | PAN + ATP <=> 4-phosphopantothenate + ADP + H+ | cytosol | 2.7.1.33 | bang:BBAG_1461 | -
(R)-4'-Phosphopantothenate:L-cysteine ligase | ATP + L-Cysteine + 4-phosphopantothenate => PPi + AMP + 2 H+ + (R)-4'-Phosphopantothenoyl-L-cysteine | cytosol | 6.3.2.5, 6.3.2.51 | - | -
ATP:pantothenate 4'-phosphotransferase | N-Pantothenoylcysteine + ATP <=> (R)-4'-Phosphopantothenoyl-L-cysteine + ADP + H+ | cytosol | 2.7.1.33 | bang:BBAG_1461 | -
CoA:apo-[acyl-carrier-protein] pantetheinephosphotransferase | apo-ACP + CoA <=> Adenosine 3-5-bisphosphate + ACP | cytosol | 2.7.8.-, 2.7.8.7 | bast:BAST_1437 | -
N-((R)-Pantothenoyl)-L-cysteine carboxy-lyase | N-Pantothenoylcysteine + H+ => CO2 + Pantetheine | cytosol | 4.1.1.30 | - | -
ATP:pantothenate 4'-phosphotransferase | Pantetheine + ATP <=> Phosphopantetheine + ADP + H+ | cytosol | 2.7.1.33, 2.7.1.34 | bang:BBAG_1461 | -
Pantetheine-Phosphate Adenylyltransferase | ATP + Phosphopantetheine => PPi + Dephospho-CoA | cytosol | 2.7.7.3 | bast:BAST_0346 | -
Dephospho-Coa Kinase | Dephospho-CoA + ATP => ADP + CoA + H+ | cytosol | 2.7.1.24 | pdo:PSDT_0930 | -

Genes: bpsp:AH67_03480, pdo:PSDT_0930, gva:HMPREF0424_1333, btp:D805_0308, bsca:BBSC_2168, bang:BBAG_1461, bbv:HMPREF9228_0108, bast:BAST_0346, bast:BAST_1437